One subsystem of C_beijerinckii_791 (DriesClose/Validation-PaRMMoSaHN), a genome-scale metabolic model of an organism or community that the file does not name: 19 reactions and 2 genes.

1. Succinyl-CoA:acetyl-CoA C-acyltransferase, EC 2.3.1.9, 2.3.1.16
   CoA + 3-Oxoadipyl-CoA => Acetyl-CoA + Succinyl-CoA  (cytosol)
   Genes: HFBJIN_02335 or HFBJIN_18645
   KEGG R00829; MetaNetX MNXR94967

2. acetyl-CoA:propanoyl-CoA 2-C-acetyltransferase, EC 2.3.1.9, 2.3.1.16
   Acetyl-CoA + Propionyl-CoA <=> CoA + 2-Methylacetoacetyl-CoA  (cytosol)
   Genes: HFBJIN_02335 or HFBJIN_18645
   KEGG R00927; MetaNetX MNXR95195

3. butanoyl-CoA:acetyl-CoA C-butanoyltransferase, EC 2.3.1.9, 2.3.1.16
   Acetyl-CoA + Butyryl-CoA <=> CoA + 3-Oxohexanoyl-CoA  (cytosol)
   Genes: HFBJIN_02335 or HFBJIN_18645
   KEGG R01177; MetaNetX MNXR95196

4. Octanoyl-CoA:acetyl-CoA C-acyltransferase, EC 2.3.1.9, 2.3.1.16
   Acetyl-CoA + Octanoyl-CoA <=> CoA + 3-Oxodecanoyl-CoA  (cytosol)
   Genes: HFBJIN_02335 or HFBJIN_18645
   KEGG R03778; MetaNetX MNXR95198

5. myristoyl-CoA:acetylCoA C-myristoyltransferase, EC 2.3.1.9, 2.3.1.16
   Acetyl-CoA + Myristoyl-CoA <=> CoA + 3-Oxopalmitoyl-CoA  (cytosol)
   Genes: HFBJIN_02335 or HFBJIN_18645
   KEGG R03991; MetaNetX MNXR95203

6. Decanoyl-CoA:acetyl-CoA C-acyltransferase, EC 2.3.1.9, 2.3.1.16
   Acetyl-CoA + Decanoyl-CoA <=> CoA + 3-Oxododecanoyl-CoA  (cytosol)
   Genes: HFBJIN_02335 or HFBJIN_18645
   KEGG R04742; MetaNetX MNXR95200

7. Hexanoyl-CoA:acetyl-CoA C-acyltransferase, EC 2.3.1.9, 2.3.1.16
   Acetyl-CoA + Hexanoyl-CoA <=> CoA + 3-Oxooctanoyl-CoA  (cytosol)
   Genes: HFBJIN_02335 or HFBJIN_18645
   KEGG R04747; MetaNetX MNXR109092

8. rxn03796, EC 2.3.1.9, 2.3.1.16
   CoA + Benzoyl acetyl-CoA <=> H+ + Acetyl-CoA + Benzoyl-CoA  (cytosol)
   Genes: HFBJIN_02335 or HFBJIN_18645
   KEGG R05506; MetaNetX MNXR109642

9. Acyl-CoA:acetyl-CoA C-acyltransferase, EC 2.3.1.9, 2.3.1.16
   Acetyl-CoA + Acyl-CoA <=> CoA + 3-Oxoacyl-CoA  (cytosol)
   Genes: HFBJIN_02335 or HFBJIN_18645
   KEGG R00391; MetaNetX MNXR100928

10. Lauroyl-CoA:acetyl-CoA C-acyltransferase, EC 2.3.1.9, 2.3.1.16
   Acetyl-CoA + Lauroyl-CoA <=> CoA + 3-Oxotetradecanoyl-CoA  (cytosol)
   Genes: HFBJIN_02335 or HFBJIN_18645
   KEGG R03858; MetaNetX MNXR95201

11. rxn07681, EC 2.3.1.9, 2.3.1.16
   Acetyl-CoA + OPC6-CoA <=> CoA + 3-Oxo-OPC8-CoA  (cytosol)
   Genes: HFBJIN_02335 or HFBJIN_18645
   KEGG R07891; MetaNetX MNXR111474

12. rxn07685, EC 2.3.1.9, 2.3.1.16
   Acetyl-CoA + OPC4-CoA <=> CoA + 3-Oxo-OPC6-CoA  (cytosol)
   Genes: HFBJIN_02335 or HFBJIN_18645
   KEGG R07895; MetaNetX MNXR111478

13. rxn07689, EC 2.3.1.9, 2.3.1.16
   Acetyl-CoA + (+)-7-Isojasmonic acid CoA <=> CoA + 3-Oxo-OPC4-CoA  (cytosol)
   Genes: HFBJIN_02335 or HFBJIN_18645
   KEGG R07899; MetaNetX MNXR111482

14. rxn07727, EC 2.3.1.9, 2.3.1.16
   Acetyl-CoA + (4Z,7Z,10Z,13Z,16Z,19Z)-Docosahexaenoyl-CoA <=> CoA + (6Z,9Z,12Z,15Z,18Z,21Z)-3-Oxotetracosahexa-6,9,12,15,18,21-enoyl-CoA  (cytosol)
   Genes: HFBJIN_02335 or HFBJIN_18645
   KEGG R07937; MetaNetX MNXR111520

15. rxn07743, EC 2.3.1.9, 2.3.1.16
   Acetyl-CoA + (4Z,7Z,10Z,13Z,16Z)-Docosapentaenoyl-CoA <=> CoA + (6Z,9Z,12Z,15Z,18Z)-3-Oxotetracosapenta-6,9,12,15,18-enoyl-CoA  (cytosol)
   Genes: HFBJIN_02335 or HFBJIN_18645
   KEGG R07953; MetaNetX MNXR111536

16. 7-methyl-3-oxo-6-octenoyl-CoA:acetyl-CoA C-acyltransferase, EC 2.3.1.9, 2.3.1.16
   CoA + 7-Methyl-3-oxo-6-octenoyl-CoA <=> Acetyl-CoA + 5-Methylhex-4-enoyl-CoA  (cytosol)
   Genes: HFBJIN_02335 or HFBJIN_18645
   KEGG R08091; MetaNetX MNXR111670

17. 3-methylcrotonyl-CoA:acetyl-CoA C-acyltransferase, EC 2.3.1.9, 2.3.1.16
   CoA + 5-Methyl-3-oxo-4-hexenoyl-CoA <=> H+ + Acetyl-CoA + Dimethylacryloyl-CoA  (cytosol)
   Genes: HFBJIN_02335 or HFBJIN_18645
   KEGG R08095; MetaNetX MNXR111674

18. acetyl-CoA C-acyltransferase, putative / 3-ketoacyl-CoA thiolase, putative, EC 2.3.1.9, 2.3.1.16
   CoA + 3alpha,7alpha-Dihydroxy-5beta-24-oxocholestanoyl-CoA => Propionyl-CoA + Chenodeoxyglycocholoyl-CoA  (cytosol)
   Genes: HFBJIN_02335 or HFBJIN_18645

19. 3-ketoacyl-CoA thiolase, EC 2.3.1.9, 2.3.1.16
   CoA + 3-Oxostearoyl-CoA => H+ + Acetyl-CoA + Palmitoyl-CoA  (cytosol)
   Genes: HFBJIN_02335 or HFBJIN_18645

Genes: HFBJIN_02335, HFBJIN_18645

Subsystem: 10-trans-heptadecenoyl-CoA degradation (MFE-dependent, yeast)